Lipoic acid metabolism in Bacteroides intestinalis
Subsystem of 329854.497 (emmamglass/ProbioticsAndWomensHealth), a genome-scale metabolic model of Bacteroides intestinalis. It holds 3 reactions and 3 genes.
The model file names no subsystems; reactions are grouped by the subsystem or pathway that their identifiers have in BiGG, VMH, KEGG or MetaCyc, so a group may be only a fragment of its pathway.
The model names genes by KEGG entries, such as bis:DXK01_018125. These are probably homologs, not this organism's own genes.

1. octanoyl-[acp]:protein N6-octanoyltransferase, EC 2.3.1.181
   Apoprotein + Octanoyl-ACP <-> Protein N6-(octanoyl)lysine + H+ + ACP  (cytosol)
   Genes: bis:DXK01_018125 or pgn:PGN_1131

2. ATP:lipoate adenylyltransferase, EC 2.7.7.63
   (R)-Lipoic acid + ATP -> PPi + Lipoyl-AMP  (cytosol)
   Genes: bis:DXK01_008445

3. rxn07585, EC 2.7.7.63
   Lipoyl-AMP + Apoprotein <-> AMP + 2 H+ + Protein N6-(lipoyl)lysine  (cytosol)
   Genes: bis:DXK01_008445

Genes: bis:DXK01_018125, pgn:PGN_1131, bis:DXK01_008445